A KEGG organism pathway
Organism: Rhizobium etli CIAT 652 (Prokaryotes > Bacteria > Alphaproteobacteria > Rhizobium)
The steps and any description are KEGG's general ones. This genome's genes are matched to them by orthology.

[Reaction sequence 1]
1) Nitrate <=> Nitrite. Nitrite + Acceptor + H2O <=> Nitrate + Reduced acceptor (R00798, EC 1.7.99.-). Catalysed by assimilatory nitrate reductase catalytic subunit: narB (RHECIAT_CH0001872).
2) Nitrite => Ammonia. Ammonia + 3 NAD+ + 2 H2O <=> Nitrite + 3 NADH + 3 H+ (R00787, EC 1.7.1.4). Catalysed by nitrite reductase [NAD(P)H] small subunit: nirD (RHECIAT_CH0001873); nitrite reductase [NAD(P)H] large subunit: nirB (RHECIAT_CH0001874). Alternatively: Ammonia + 3 NADP+ + 2 H2O <=> Nitrite + 3 NADPH + 3 H+ (R00789, EC 1.7.1.4). Catalysed by nitrite reductase [NAD(P)H] small subunit: nirD; nitrite reductase [NAD(P)H] large subunit: nirB.

[Further reactions]
Nitrogen => Ammonia. 16 ATP + Nitrogen + 8 Reduced ferredoxin + 8 H+ + 16 H2O <=> 16 Orthophosphate + 16 ADP + 8 Oxidized ferredoxin + 2 Ammonia + Hydrogen (R05185, EC 1.18.6.1). Catalysed by nitrogenase molybdenum-iron protein alpha chain: nifD1 (RHECIAT_PB0000255), nifD3 (RHECIAT_PB0000345); nitrogenase iron protein NifH: nifH1 (RHECIAT_PB0000256), nifH3 (RHECIAT_PB0000346), nifH2 (RHECIAT_PB0000300); nitrogenase molybdenum-iron protein beta chain: nifK1 (RHECIAT_PB0000254), nifK2 (RHECIAT_PB0000344).
Carbamoyl phosphate => Carbamate. ATP + Carbamate <=> ADP + Carbamoyl phosphate (R01395, EC 2.7.2.2). Catalysed by carbamate kinase: arcC (RHECIAT_CH0000126).
Ammonia => L-Glutamine. ATP + L-Glutamate + Ammonia <=> ADP + Orthophosphate + L-Glutamine (R00253, EC 6.3.1.2). Catalysed by glutamine synthetase: glnA1 (RHECIAT_CH0000787), RHECIAT_CH0001412, glnA2 (RHECIAT_CH0002153), glnA3 (RHECIAT_CH0003038), glnII (RHECIAT_CH0003263).
L-Glutamate <=> Ammonia. L-Glutamate + NAD+ + H2O <=> 2-Oxoglutarate + Ammonia + NADH + H+ (R00243, EC 1.4.1.2). Catalysed by glutamate dehydrogenase: RHECIAT_CH0004397.
L-Glutamate <=> Ammonia. L-Glutamate + NADP+ + H2O <=> 2-Oxoglutarate + Ammonia + NADPH + H+ (R00248, EC 1.4.1.13). Catalysed by glutamate synthase (NADPH) large chain: gltB (RHECIAT_CH0003820); glutamate synthase (NADPH) small chain: gltD (RHECIAT_CH0003819).
L-Glutamine => L-Glutamate. 2 L-Glutamate + NADP+ <=> L-Glutamine + 2-Oxoglutarate + NADPH + H+ (R00114, EC 1.4.1.13). Catalysed by glutamate synthase (NADPH) large chain: gltB; glutamate synthase (NADPH) small chain: gltD.
CO2 => HCO3-. HCO3- + H+ <=> CO2 + H2O (R10092, EC 4.2.1.1). Catalysed by carbonic anhydrase: RHECIAT_PB0000246, cynT (RHECIAT_CH0004394), RHECIAT_CH0001147.
2-Nitropropane => Nitrite. Ethylnitronate + Oxygen + Reduced FMN <=> Acetaldehyde + Nitrite + FMN + H2O (R00025, EC 1.13.12.16). Catalysed by nitronate monooxygenase: RHECIAT_CH0000578.

[Other genes on the map]
RHECIAT_CH0001875: probable nitrate transporter protein [K02575]
nrtA (RHECIAT_PC0000677): nitrate ABC transporter, substrate-binding protein [K15576]
nrtB (RHECIAT_PC0000678): nitrate ABC transporter, permease protein [K15577]
nrtCc (RHECIAT_PC0000679): nitrate ABC transporter, ATP-binding protein [K15578; EC 7.3.2.4]

Name of this pathway: Nitrogen metabolism - Rhizobium etli CIAT 652
KEGG pathway rec00910
Class: Metabolism > Energy metabolism

[Modules complete in this genome]
Assimilatory nitrate reduction, nitrate => ammonia (M00531)
Nitrogen fixation, nitrogen => ammonia (M00175)
